# Cardiolipin Biosynthesis CL(8:0/13:0/i-20:0/a-21:0) (SMP0228811)

Organism: Homo sapiens
Category: Metabolite Pathway / Metabolic

## Description
Cardiolipin (CL) is an important component of the inner mitochondrial membrane where it constitutes about 20% of the total lipid composition. It is essential for the optimal function of numerous enzymes that are involved in mitochondrial energy metabolism (Wikipedia). Cardiolipin biosynthesis occurs mainly in the mitochondria, but there also exists an alternative synthesis route for CDP-diacylglycerol that takes place in the endoplasmic reticulum. This second route may supplement this pathway. All membrane-localized enzymes are coloured dark green in the image. First, dihydroxyacetone phosphate (or glycerone phosphate) from glycolysis is used by the cytosolic enzyme glycerol-3-phosphate dehydrogenase [NAD(+)] to synthesize sn-glycerol 3-phosphate. Second, the mitochondrial outer membrane enzyme glycerol-3-phosphate acyltransferase esterifies an acyl-group to the sn-1 position of sn-glycerol 3-phosphate to form 1-acyl-sn-glycerol 3-phosphate (lysophosphatidic acid or LPA). Third, the enzyme 1-acyl-sn-glycerol-3-phosphate acyltransferase converts LPA into phosphatidic acid (PA or 1,2-diacyl-sn-glycerol 3-phosphate) by esterifying an acyl-group to the sn-2 position of the glycerol backbone. PA is then transferred to the inner mitochondrial membrane to continue cardiolipin synthesis. Fourth, magnesium-dependent phosphatidate cytidylyltransferase catalyzes the conversion of PA into CDP-diacylglycerol. Fifth, CDP-diacylglycerol--glycerol-3-phosphate 3-phosphatidyltransferase synthesizes phosphatidylglycerophosphate (PGP). Sixth, phosphatidylglycerophosphatase and protein-tyrosine phosphatase dephosphorylates PGP to form phosphatidylglycerol (PG). Last, cardiolipin synthase catalyzes the synthesis of cardiolipin by transferring a phosphatidyl group from a second CDP-diacylglycerol to PG. It requires a divalent metal cation cofactor.

## Reactions among these elements
1. Dihydroxyacetone phosphate + NADH => Glycerol 3-phosphate + NAD; catalyst: Glycerol-3-phosphate dehydrogenase [NAD(+)], cytoplasmic (GPD1)
2. Octanoyl-CoA + Glycerol 3-phosphate => Coenzyme A + LysoPA(8:0/0:0); catalyst: Glycerol-3-phosphate acyltransferase (GPAM)
3. LysoPA(8:0/0:0) + Tridecanoyl-CoA => Coenzyme A + PA(8:0/13:0); catalyst: 1-Acyl-sn-glycerol-3-phosphate acyltransferase epsilon

## Proteins
Glycerol-3-phosphate dehydrogenase [NAD(+)], cytoplasmic (GPD1, P21695); 1-Acyl-sn-glycerol-3-phosphate acyltransferase epsilon (AGPAT5, Q9NUQ2); Phosphatidate cytidylyltransferase 2 (CDS2, O95674); CDP-diacylglycerol--glycerol-3-phosphate 3-phosphatidyltransferase, mitochondrial (PGS1, Q32NB8); Phosphatidylglycerophosphatase and protein-tyrosine phosphatase 1 (PTPMT1, Q8WUK0); Cardiolipin synthase (CRLS1, Q9UJA2); Glycerol-3-phosphate acyltransferase

## Genes in the diagram
GPAM

## Metabolites
CDP-DG(i-20:0/a-21:0); Coenzyme A; Cytidine monophosphate; Cytidine triphosphate; Dihydroxyacetone phosphate; Glycerol 3-phosphate; Hydrogen Ion; LysoPA(8:0/0:0); NAD; NADH; Octanoyl-CoA; PA(8:0/13:0); PG(16:0/16:0); Phosphate; Pyrophosphate; Tridecanoyl-CoA; Water

## References
PMID 16678169, PMID 21173190, PMID 22409430, PMID 16460752, PMID 24549054, PMID 7772607, PMID 14702039, PMID 17974005